AGORA2 Salmonella enterica subsp enterica serovar Paratyphi A str ATCC 9150: Pentose phosphate pathway
Organism: Salmonella enterica subsp enterica serovar Paratyphi A str ATCC 9150
32 reactions and 50 genes.

1. 5-dehydro-D-gluconate reductase (5DGLCNR), EC 1.1.1.69
   5-Dehydro-D-gluconate + H+ + NADPH ⇌ D-gluconate + NADP+  (cytosol)
   Genes: SEEPA511_RS19920 or WP_000998688.1

2. D-Glucono-1,5-lactone lactonohydrolase (G15LACH), EC 3.1.1.17
   Gluconolactone + H2O ⇌ D-gluconate + H+  (cytosol)
   Genes: WP_000210975.1

3. Gluconate dehydratase (GLCND), EC 4.2.1.39
   D-gluconate → 2-Dehydro-3-deoxy-D-gluconate + H2O  (cytosol)
   Genes: WP_023211752.1 or SEEPA511_RS00720 or WP_024131562.1

4. gluconokinase (GNK), EC 2.7.1.12
   ATP + D-gluconate → 6-Phospho-D-gluconate + ADP + H+  (cytosol)
   Genes: (SEEPA511_RS19910 or SEEPA511_RS01535 or WP_000108342.1) or (SEEPA511_RS01535 or SEEPA511_RS19910 or WP_000108342.1)

5. 6-phosphogluconate dehydratase (EDD), EC 4.2.1.12
   6-Phospho-D-gluconate → 2-Dehydro-3-deoxy-D-gluconate 6-phosphate + H2O  (cytosol)
   Genes: 295319.3.1424_2.peg

6. 2-dehydro-3-deoxy-phosphogluconate aldolase (EDA), EC 4.1.2.14
   2-Dehydro-3-deoxy-D-gluconate 6-phosphate → Glyceraldehyde 3-phosphate + Pyruvate  (cytosol)

7. Transaldolase (TALA), EC 2.2.1.2
   Glyceraldehyde 3-phosphate + Sedoheptulose 7-phosphate ⇌ D-Erythrose 4-phosphate + D-Fructose 6-phosphate  (cytosol)
   Genes: 295319.3.1716_41.peg or 295319.3.227_41.peg

8. Sedoheptulose 1,7-bisphosphate D-glyceraldehyde-3-phosphate-lyase (FBA3), EC 4.1.2.13
   Sedoheptulose 1,7-bisphosphate ⇌ Dihydroxyacetone phosphate + D-Erythrose 4-phosphate  (cytosol)
   Genes: SEEPA511_RS03935 or SEEPA511_RS15625

9. Transketolase (TKT2), EC 2.2.1.1
   D-Erythrose 4-phosphate + D-xylulose 5-phosphate(2-) ⇌ D-Fructose 6-phosphate + Glyceraldehyde 3-phosphate  (cytosol)
   Genes: 295319.3.1715_42.peg or 295319.3.2181_44.peg or 295319.3.2182_43.peg or 295319.3.2826_42.peg

10. D-xylulose-5-phosphate:thiamin diphosphate glycolaldehydetransferase (TDPGAT)
   H+ + Thiamine diphosphate + D-xylulose 5-phosphate(2-) ⇌ alpha,beta-Dihydroxyethyl-ThDP + Glyceraldehyde 3-phosphate  (cytosol)
   Genes: WP_000006771.1

11. Transketolase (TKT1), EC 2.2.1.1
   alpha-D-Ribose 5-phosphate + D-xylulose 5-phosphate(2-) ⇌ Glyceraldehyde 3-phosphate + Sedoheptulose 7-phosphate  (cytosol)
   Genes: 295319.3.1715_42.peg or 295319.3.2181_44.peg or 295319.3.2182_43.peg or 295319.3.2826_42.peg

12. ATPSedoheptulose 7-phosphate 1-phosphotransferase (PFK_3), EC 2.7.1.11
   ATP + Sedoheptulose 7-phosphate → ADP + H+ + Sedoheptulose 1,7-bisphosphate  (cytosol)
   Genes: SEEPA511_RS22105

13. Phosphogluconate Dehydrogenase (GND), EC 1.1.1.351, 1.1.1.44
   6-Phospho-D-gluconate + NADP+ → CO2 + NADPH + D-ribulose 5-phosphate(2-)  (cytosol)
   Genes: 295319.3.1971_18.peg

14. Ribulose 5-Phosphate 3-Epimerase (RPE), EC 5.1.3.1
   D-ribulose 5-phosphate(2-) ⇌ D-xylulose 5-phosphate(2-)  (cytosol)
   Genes: (SEEPA511_RS01775 or WP_000816285.1 or SEEPA511_RS22020) or (WP_000973711.1 or SEEPA511_RS15315)

15. Ribose-5-Phosphate Isomerase (RPI), EC 5.3.1.6
   alpha-D-Ribose 5-phosphate ⇌ D-ribulose 5-phosphate(2-)  (cytosol)

16. Deoxyribokinase (DRBK), EC 2.7.1.15
   ATP + 2-deoxy-D-ribose → 2-deoxy-D-ribose 5-phosphate(2-) + ADP + H+  (cytosol)
   Genes: SEEPA511_RS00225 or WP_000844730.1 or WP_024146957.1 or WP_000350272.1 or SEEPA511_RS23035

17. Deoxyribose-Phosphate Aldolase (DRPA), EC 4.1.2.4
   2-deoxy-D-ribose 5-phosphate(2-) → Acetaldehyde + Glyceraldehyde 3-phosphate  (cytosol)

18. 2-Deoxy-D-Ribose 1-Phosphate 1, 5-Phosphomutase Ec:5.4.2.7 (r0570)
   2-Deoxy-D-ribose 1-phosphate ⇌ 2-deoxy-D-ribose 5-phosphate(2-)  (cytosol)
   Genes: (SEEPA511_RS19465 or WP_000816457.1) or SEEPA511_RS20860

19. glucose 6-phosphate dehydrogenase (G6PDH2)
   D-Glucose 6-phosphate + NADP+ → 6-phospho-D-glucono-1,5-lactone + H+ + NADPH  (cytosol)
   Genes: SEEPA511_RS14220 or (WP_000240837.1 or WP_000301711.1)

20. 6-Phosphogluconolactonase (PGL), EC 3.1.1.31
   6-phospho-D-glucono-1,5-lactone + H2O → 6-Phospho-D-gluconate + H+  (cytosol)
   Genes: 295319.3.675_32.peg

21. Glucose dehydrogenase (ubiquinone-8 as acceptor), periplasmatic (GLCDepp)
   D-glucose [periplasm] + H2O [periplasm] + Ubiquinone-8 [cytosol] → D-gluconate [periplasm] + H+ [periplasm] + Ubiquinol-8 [cytosol]

22. beta-D-Glucose:quinone 1-oxoreductase (menaquinone) (GNOXmq)
   beta D-glucose + Menaquinone 8 ⇌ Gluconolactone + Menaquinol 8  (cytosol)
   Genes: 295319.3.19_17.peg

23. beta-D-Glucose:quinone 1-oxoreductase (ubiquinone), irreversible (GNOXuqi)
   beta D-glucose + Ubiquinone-8 → Gluconolactone + Ubiquinol-8  (cytosol)
   Genes: 295319.3.19_17.peg

24. ATP:Sedoheptulose 1-Phosphotransferase (HMR_9800), EC 2.7.1.3
   Sedoheptulose + ATP ⇌ Sedoheptulose 1-phosphate + ADP + H+  (cytosol)
   Genes: SEEPA511_RS21730

25. L-idonate 5-dehydrogenase (IDOND), EC 1.1.1.264
   5-Dehydro-D-gluconate + H+ + NADH ⇌ L-Idonate + NAD+  (cytosol)
   Genes: (WP_000453352.1 or SEEPA511_RS19915) or (WP_000453352.1 or SEEPA511_RS19915)

26. L-indonate 5-dehydrogenase (NADP) (IDOND2), EC 1.1.1.264
   5-Dehydro-D-gluconate + H+ + NADPH → L-Idonate + NADP+  (cytosol)
   Genes: (SEEPA511_RS19915 or WP_000453352.1) or (WP_000453352.1 or SEEPA511_RS19915)

27. Phosphopentomutase (PPM), EC 5.4.2.-, 5.4.2.2, 5.4.2.7
   alpha-D-Ribose 1-phosphate ⇌ alpha-D-Ribose 5-phosphate  (cytosol)
   Genes: (WP_000816457.1 or SEEPA511_RS19465) or SEEPA511_RS20860

28. Phosphoribosylpyrophosphate Synthetase (PRPPS), EC 2.7.6.1
   ATP + alpha-D-Ribose 5-phosphate ⇌ AMP + H+ + 5-Phospho-alpha-D-ribose 1-diphosphate  (cytosol)
   Genes: (WP_001518537.1 or SEEPA511_RS13630) or WP_023211725.1

29. Ribokinase (RBK), EC 2.7.1.15
   ATP + D-ribose → ADP + H+ + alpha-D-Ribose 5-phosphate  (cytosol)
   Genes: WP_000844730.1 or WP_000350272.1 or WP_024146957.1 or SEEPA511_RS23035 or SEEPA511_RS00225

30. D-Ribulokinase (RBK_D), EC 2.7.1.47
   ATP + D-ribulose → ADP + H+ + D-ribulose 5-phosphate(2-)  (cytosol)
   Genes: (SEEPA511_RS18785 or WP_000951819.1) or (WP_001182160.1 or SEEPA511_RS15655)

31. L-ribulokinase (L-ribulose) (RBK_L1), EC 2.7.1.16
   ATP + L-Ribulose → ADP + H+ + L-Ribulose 5-phosphate  (cytosol)
   Genes: SEEPA511_RS18785 or WP_000951819.1

32. Xylulokinase (XYLK), EC 2.7.1.17
   ATP + D-xylulose → ADP + H+ + D-xylulose 5-phosphate(2-)  (cytosol)
   Genes: SEEPA511_RS00930